1382925.3 (emmamglass/reconstructor): genome-scale metabolic model of Helicobacter pylori oki673
File 1382925.3.sbml in the GitHub repository emmamglass/reconstructor.

The model has 817 reactions, 897 metabolites and 450 genes. Metabolites by compartment: cytosol 830, extracellular 67.
The model file names no subsystems; reactions are grouped by the subsystem or pathway that their identifiers have in BiGG, VMH, KEGG or MetaCyc, so a group may be only a fragment of its pathway.

Subsystems (reactions, genes):
- Reactions with no subsystem: 83, 60
- Exchange and demand reactions: 68, 0
- Transport: 58, 0
- Purine metabolism: 54, 40
- Pyrimidine metabolism: 40, 33
- Fatty acid biosynthesis: 40, 11
- Lipopolysaccharide biosynthesis: 19, 18
- Arginine and proline metabolism: 19, 14
- Cysteine and methionine metabolism: 18, 25
- Phenylalanine, tyrosine and tryptophan biosynthesis: 18, 21
- Ubiquinone and other terpenoid-quinone biosynthesis: 18, 12
- Glycerophospholipid metabolism: 17, 10
- Glycine, serine and threonine metabolism: 17, 17
- Glycolysis / Gluconeogenesis: 16, 20
- Folate biosynthesis: 16, 14
- Amino sugar and nucleotide sugar metabolism: 16, 12
- Porphyrin and chlorophyll metabolism: 14, 15
- Alanine, aspartate and glutamate metabolism: 14, 14
- Pentose phosphate pathway: 13, 13
- Nicotinate and nicotinamide metabolism: 11, 11
- Lysine biosynthesis: 10, 11
- Terpenoid backbone biosynthesis: 10, 9
- Pantothenate and CoA biosynthesis: 10, 7
- Thiamine metabolism: 10, 9
- Riboflavin metabolism: 9, 6
- Glutathione metabolism: 9, 5
- Pyruvate metabolism: 8, 6
- Citrate cycle (TCA cycle): 7, 8
- Fructose and mannose metabolism: 7, 7
- Valine, leucine and isoleucine degradation: 7, 2
- Propanoate metabolism: 6, 8
- Selenocompound metabolism: 6, 13
- Glyoxylate and dicarboxylate metabolism: 6, 11
- Phenylalanine metabolism: 6, 6
- Peptidoglycan biosynthesis: 6, 8
- Biotin metabolism: 6, 5
- Vitamin B6 metabolism: 5, 4
- Methane metabolism: 5, 5
- Valine, leucine and isoleucine biosynthesis: 5, 1
- Sphingolipid metabolism: 5, 1
- Aminobenzoate degradation: 4, 4
- Nitrogen metabolism: 4, 6
- Starch and sucrose metabolism: 4, 3
- Drug metabolism - other enzymes: 4, 4
- One carbon pool by folate: 4, 4
- Ether lipid metabolism: 3, 2
- Nitrotoluene degradation: 3, 2
- Glycerolipid metabolism: 3, 3
- Taurine and hypotaurine metabolism: 3, 3
- Drug metabolism - cytochrome P450: 3, 1
- Fatty Acid Degradation: 3, 2
- D-Glutamine and D-glutamate metabolism: 3, 3
- Monoterpenoid biosynthesis: 3, 1
- molybdenum cofactor biosynthesis: 2, 4
- Biosynthesis of unsaturated fatty acids: 2, 2
- Carbon fixation in photosynthetic organisms: 2, 2
- Cyanoamino acid metabolism: 2, 2
- D-Alanine metabolism: 2, 2
- Phenylpropanoid biosynthesis: 2, 1
- beta-Alanine metabolism: 2, 3
- Aminoacyl-tRNA biosynthesis: 2, 3
- Tryptophan metabolism: 2, 3
- Chloroalkane and chloroalkene degradation: 2, 2
- Naphthalene degradation: 2, 1
- Sulfur metabolism: 2, 2
- Streptomycin biosynthesis: 2, 2
- canavanine degradation: 2, 0
- beta-alanine biosynthesis II: 1, 1
- Kdo transfer to lipid IVA III (Chlamydia): 1, 3
- enterobacterial common antigen biosynthesis: 1, 1
- cyanate degradation: 1, 4
- Glycosphingolipid biosynthesis - ganglio series: 1, 1
- Synthesis and degradation of ketone bodies: 1, 3
- Metabolism of xenobiotics by cytochrome P450: 1, 1
- Tyrosine metabolism: 1, 1
- Retinol metabolism: 1, 1
- Galactose metabolism: 1, 1
- Steroid hormone biosynthesis: 1, 1
- base-degraded thiamine salvage: 1, 1
- Fatty acid elongation: 1, 1
- S-methyl-5'-thioadenosine degradation III: 1, 1
- Biosynthesis of ansamycins: 1, 1
- superpathway of seleno-compound metabolism: 1, 1
- Styrene degradation: 1, 1
- trehalose degradation I (low osmolarity): 1, 1
- Benzoate degradation: 1, 1
- Xylene degradation: 1, 1
- Pentose and glucuronate interconversions: 1, 1
- Inositol phosphate metabolism: 1, 1
- benzoyl-CoA degradation I (aerobic): 1, 1
- superpathway of (Kdo)2-lipid A biosynthesis: 1, 1
- Limonene and pinene degradation: 1, 1
- cellulose degradation I (cellulosome): 1, 0
- fructoselysine and psicoselysine degradation: 1, 0
- Histidine metabolism: 1, 0
- L-methionine biosynthesis IV (archaea): 1, 0
- nitrogen fixation I (ferredoxin): 1, 0
- iron reduction and absorption: 1, 0
- formaldehyde assimilation I (serine pathway): 1, 0
- 1,3-propanediol biosynthesis (engineered): 1, 0

Biomass reaction Biomass Reaction: 0.4 Protein biosynthesis + 0.15 RNA transcription + 0.05 DNA replication + 0.05 Lipid + 0.2 Cofactor Pool + 20 H2O + 20 ATP => Biomass + 20 ADP + 20 Phosphate